Cardiolipin Biosynthesis CL(13:0/13:0/19:0/i-19:0) (SMP0303195)

Organism: Mus musculus
Category: Metabolite Pathway / Metabolic

Summary:
Cardiolipin (CL) is an important component of the inner mitochondrial membrane where it constitutes about 20% of the total lipid composition. It is essential for the optimal function of numerous enzymes that are involved in mitochondrial energy metabolism (Wikipedia). Cardiolipin biosynthesis occurs mainly in the mitochondria, but there also exists an alternative synthesis route for CDP-diacylglycerol that takes place in the endoplasmic reticulum. This second route may supplement this pathway. All membrane-localized enzymes are coloured dark green in the image. First, dihydroxyacetone phosphate (or glycerone phosphate) from glycolysis is used by the cytosolic enzyme glycerol-3-phosphate dehydrogenase [NAD(+)] to synthesize sn-glycerol 3-phosphate. Second, the mitochondrial outer membrane enzyme glycerol-3-phosphate acyltransferase esterifies an acyl-group to the sn-1 position of sn-glycerol 3-phosphate to form 1-acyl-sn-glycerol 3-phosphate (lysophosphatidic acid or LPA). Third, the enzyme 1-acyl-sn-glycerol-3-phosphate acyltransferase converts LPA into phosphatidic acid (PA or 1,2-diacyl-sn-glycerol 3-phosphate) by esterifying an acyl-group to the sn-2 position of the glycerol backbone. PA is then transferred to the inner mitochondrial membrane to continue cardiolipin synthesis. Fourth, magnesium-dependent phosphatidate cytidylyltransferase catalyzes the conversion of PA into CDP-diacylglycerol. Fifth, CDP-diacylglycerol--glycerol-3-phosphate 3-phosphatidyltransferase synthesizes phosphatidylglycerophosphate (PGP). Sixth, phosphatidylglycerophosphatase and protein-tyrosine phosphatase dephosphorylates PGP to form phosphatidylglycerol (PG). Last, cardiolipin synthase catalyzes the synthesis of cardiolipin by transferring a phosphatidyl group from a second CDP-diacylglycerol to PG. It requires a divalent metal cation cofactor.

References:
PMID 3027100, PMID 3755721, PMID 3015943, PMID 1721057, PMID 16682971, PMID 16141072